Path2Models BMID000000141592: Biotin metabolism
Organism: Ramlibacter tataouinensis (strain ATCC BAA-407 / DSM 14655 / LMG 21543 / TTB310)
12 reactions and 15 genes.
The model assigns no subsystems; reactions are grouped by the KEGG pathway of their KEGG reaction, so a group may be only a fragment of its pathway. Arrows are two-way because the pipeline did not curate directions.

1. Biotinyl-5'-AMP:apo-[carboxylase] ligase (AMP-forming) (MNXR48741_i), EC 6.3.4.10, 6.3.4.11, 6.3.4.15, 6.3.4.9
   H(+) + AMP + Holo-[carboxylase] ⇌ biotinyl-5'-AMP + Apo-[carboxylase]  (intracellular)
   Genes: Rta_37510

2. biotin:CoA ligase (AMP-forming) (MNXR934_i), EC 6.2.1.11, 6.3.4.10, 6.3.4.11, 6.3.4.15, 6.3.4.9
   H(+) + ATP + biotin ⇌ diphosphate(3-) + biotinyl-5'-AMP  (intracellular)
   Genes: Rta_37510

3. 6-Carboxyhyxanoate:CoA ligase (AMP-forming) (MNXR1141_i), EC 6.2.1.14
   diphosphate(3-) + AMP + pimeloyl-CoA(5-) ⇌ CoA + pimelate(2-) + ATP  (intracellular)
   Genes: MetaCyc_GHCU_1452_MONOMER

4. 3-hydroxyglutaryl-[acp]-methyl-ester:NADP+ oxidoreductase (MNXR61368_i), EC 1.1.1.100
   H(+) + NADPH + 3-Ketoglutaryl-[acp] methyl ester ⇌ NADP(+) + 3-Hydroxyglutaryl-[acp] methyl ester  (intracellular)
   Genes: Rta_02640 or Rta_04930 or Rta_09040 or Rta_14330 or Rta_22710 or Rta_23110 or Rta_28520 or Rta_31880

5. 3-hydroxyglutaryl-[acp]-methyl-ester hydro-lyase (MNXR61369_i), EC 4.2.1.59
   H2O + Enoylglutaryl-[acp] methyl ester ⇌ 3-Hydroxyglutaryl-[acp] methyl ester  (intracellular)
   Genes: Rta_17540

6. glutaryl-[acp]-methyl-ester:NADP+ oxidoreductase (MNXR61370_i), EC 1.3.1.10
   H(+) + NADPH + Enoylglutaryl-[acp] methyl ester ⇌ NADP(+) + Glutaryl-[acp] methyl ester  (intracellular)
   Genes: Rta_19510

7. glutaryl-[acp]-methyl-ester:malonyl-[acyl-carrier protein] C-acyltransferase (decarboxylating) (MNXR61371_i), EC 2.3.1.179, 2.3.1.41
   CO(2) + holo-[acyl-carrier protein] + 3-Ketopimeloyl-[acp] methyl ester ⇌ carboxyacetyl-[acyl-carrier protein] + Glutaryl-[acp] methyl ester  (intracellular)
   Genes: Rta_02610 or Rta_28500

8. S-adenosyl-L-methionine:malonyl-CoA O-methyltransferase (MNXR61181_i), EC 2.1.1.197
   H(+) + S-adenosyl-L-homocysteine + Malonyl-[acp] methyl ester ⇌ S-adenosyl-L-methionine + carboxyacetyl-[acyl-carrier protein]  (intracellular)
   Genes: Rta_33780

9. malonyl-[acyl-carrier protein]-methyl-ester:malonyl-[acyl-carrier protein] C-acyltransferase (MNXR61367_i), EC 2.3.1.179, 2.3.1.41
   CO(2) + holo-[acyl-carrier protein] + 3-Ketoglutaryl-[acp] methyl ester ⇌ carboxyacetyl-[acyl-carrier protein] + Malonyl-[acp] methyl ester  (intracellular)
   Genes: Rta_02610 or Rta_28500

10. 3-hydroxypimeloyl-[acp]-methyl-ester:NADP+ oxidoreductase (MNXR61372_i), EC 1.1.1.100
   H(+) + NADPH + 3-Ketopimeloyl-[acp] methyl ester ⇌ NADP(+) + 3-Hydroxypimeloyl-[acp] methyl ester  (intracellular)
   Genes: Rta_02640 or Rta_04930 or Rta_09040 or Rta_14330 or Rta_22710 or Rta_23110 or Rta_28520 or Rta_31880

11. 3-hydroxypimeloyl-[acp]-methyl-ester hydro-lyase (MNXR61373_i), EC 4.2.1.59
   H2O + Enoylpimeloyl-[acp] methyl ester ⇌ 3-Hydroxypimeloyl-[acp] methyl ester  (intracellular)
   Genes: Rta_17540

12. pimelyl-[acyl-carrier protein]-methyl-ester:NADP+ oxidoreductase (MNXR61374_i), EC 1.3.1.10
   H(+) + NADPH + Enoylpimeloyl-[acp] methyl ester ⇌ Pimelyl-[acyl-carrier protein] methyl ester + NADP(+)  (intracellular)
   Genes: Rta_19510